One subsystem of iLB1025_tmp (combogenomics/SyntheticMicrobialLoop), a genome-scale metabolic model of an organism or community that the file does not name: 8 reactions.
The model file names no subsystems; reactions are grouped by the subsystem or pathway that their identifiers have in BiGG, VMH, KEGG or MetaCyc, so a group may be only a fragment of its pathway.

Boundary reactions, cytoplasm, leaves the system: Asn(-b1)GlcNAc(4-b1)GlcNAc(4-b1)Man[(6-a1)Man](3-a1)Man; Trehalose; 5"-Deoxyribose; biomass: total; 3-(dimethylsulfonio)propanoate; Indole.
Boundary reactions, mitochondrion, leaves the system: 2-Methyl-3-oxopropanoate; Formaldehyde.

Subsystem: Intracellular demand